Path2Models BMID000000140834: Styrene degradation
Organism: Synechococcus sp. (strain ATCC 27264 / PCC 7002 / PR-6)
3 reactions and 3 genes.
The model assigns no subsystems; reactions are grouped by the KEGG pathway of their KEGG reaction, so a group may be only a fragment of its pathway. Arrows are two-way because the pipeline did not curate directions.

1. 2-phenylacetamide hydro-lyase (nitrile-forming) (MNXR17614_i), EC 4.2.1.84
   H2O + phenylacetonitrile ⇌ 2-phenylacetamide  (intracellular)
   Genes: SYNPCC7002_D0007 or SYNPCC7002_D0008
   KEGG R07854

2. acrylamide hydro-lyase (MNXR11690_i), EC 4.2.1.66, 4.2.1.84
   H2O + acrylonitrile ⇌ acrylamide  (intracellular)
   Genes: SYNPCC7002_D0007 or SYNPCC7002_D0008
   KEGG R05379

3. Acrylonitrile aminohydrolase (MNXR9964_i), EC 3.5.5.1, 3.5.5.5, 3.5.5.7
   H(+) + 2 H2O + acrylonitrile ⇌ H(+) + acrylate + NH4(+)  (intracellular)
   Genes: SYNPCC7002_A0664
   KEGG R05358